One subsystem of Pseudomonas_aeruginosa_F34365_SEED_model (liaochen1988/Source_code_for_Pseudomonas_Metabolomics_Paper), a genome-scale metabolic model of Pseudomonas aeruginosa: 7 reactions and 26 genes.
The model file names no subsystems; reactions are grouped by the subsystem or pathway that their identifiers have in BiGG, VMH, KEGG or MetaCyc, so a group may be only a fragment of its pathway.

reaction | equation | compartment | EC | gene rule | PMID
(S)-3-Hydroxybutanoyl-CoA:NAD+ oxidoreductase | NAD + (S)-3-Hydroxybutyryl-CoA <-> NADH + H+ + Acetoacetyl-CoA | cytosol_0 | 1.1.1.211, 1.1.1.35 | ((fig|287.6616.peg.2596 or fig|287.6616.peg.5704 or fig|287.6616.peg.2053 or fig|287.6616.peg.3606 or fig|287.6616.peg.3488) and unknown gene) or (fig|287.6616.peg.2596 or fig|287.6616.peg.5704 or fig|287.6616.peg.2053 or fig|287.6616.peg.3606 or fig|287.6616.peg.3488) | -
Acetyl-CoA:acetyl-CoA C-acetyltransferase | 2 Acetyl-CoA <-> CoA + Acetoacetyl-CoA | cytosol_0 | 2.3.1.9 | (fig|287.6616.peg.1593 or fig|287.6616.peg.2597 or fig|287.6616.peg.5263 or fig|287.6616.peg.3489 or fig|287.6616.peg.2054 or fig|287.6616.peg.1040) or (fig|287.6616.peg.1450 or fig|287.6616.peg.1593 or fig|287.6616.peg.2597 or fig|287.6616.peg.1040 or fig|287.6616.peg.3489 or fig|287.6616.peg.3203) | -
Glutaryl-CoA:(acceptor) 2,3-oxidoreductase (decarboxylating) | FAD + H+ + Glutaryl-CoA <-> CO2 + Crotonyl-CoA + FADH2 | cytosol_0 | 1.3.99.7 | fig|287.6616.peg.474 | -
Butanoyl-CoA:oxygen 2-oxidoreductase | Crotonyl-CoA + FADH2 -> FAD + H+ + Butyryl-CoA | cytosol_0 | 1.3.3.6, 1.3.8.1, 1.3.99.- | fig|287.6616.peg.3189 | -
(S)-3-Hydroxybutanoyl-CoA hydro-lyase | (S)-3-Hydroxybutyryl-CoA <-> H2O + Crotonyl-CoA | cytosol_0 | 4.2.1.-, 4.2.1.17, 4.2.1.55 | fig|287.6616.peg.2235 or fig|287.6616.peg.4053 or fig|287.6616.peg.3488 or fig|287.6616.peg.1621 or fig|287.6616.peg.4743 or fig|287.6616.peg.5704 or fig|287.6616.peg.4294 or fig|287.6616.peg.2053 or fig|287.6616.peg.2324 | -
primary_alcohol:NAD+ oxidoreductase | NAD + 1-Alcohol <-> NADH + H+ + RCHO | cytosol_0 | 1.1.1.1, 1.1.1.71 | fig|287.6616.peg.5952 or fig|287.6616.peg.4155 or fig|287.6616.peg.5702 or fig|287.6616.peg.3212 or fig|287.6616.peg.2894 | -
(S)-3-Hydroxybutanoyl-CoA 3-epimerase | (S)-3-Hydroxybutyryl-CoA <-> (R)-3-Hydroxybutanoyl-CoA | cytosol_0 | 5.1.2.3 | (fig|287.6616.peg.2053 or fig|287.6616.peg.3488 or fig|287.6616.peg.5704) or (fig|287.6616.peg.5704 or fig|287.6616.peg.2053 or fig|287.6616.peg.3488) | -

Genes: fig|287.6616.peg.2596, fig|287.6616.peg.5704, fig|287.6616.peg.2053, fig|287.6616.peg.3606, fig|287.6616.peg.3488, fig|287.6616.peg.1593, fig|287.6616.peg.2597, fig|287.6616.peg.5263, fig|287.6616.peg.3489, fig|287.6616.peg.2054, fig|287.6616.peg.1040, fig|287.6616.peg.1450, fig|287.6616.peg.3203, fig|287.6616.peg.474, fig|287.6616.peg.3189, fig|287.6616.peg.5952, fig|287.6616.peg.4155, fig|287.6616.peg.5702, fig|287.6616.peg.3212, fig|287.6616.peg.2894, fig|287.6616.peg.2235, fig|287.6616.peg.4053, fig|287.6616.peg.1621, fig|287.6616.peg.4743, fig|287.6616.peg.4294, fig|287.6616.peg.2324

Subsystem: Fatty Acid Degradation